One subsystem of Streptococcus gordonii str. Challis substr. CH1 (cgj-tang/MAMBO_MCMC_run), a genome-scale metabolic model of Streptococcus gordonii str. Challis substr. CH1: 3 reactions and 7 genes.
The model file names no subsystems; reactions are grouped by the subsystem or pathway that their identifiers have in BiGG, VMH, KEGG or MetaCyc, so a group may be only a fragment of its pathway.

1. phosphoacetylglucosamine mutase, EC 5.4.2.3
   N-acetyl-D-glucosamine 6-phosphate(2-) ⇌ N-Acetyl-D-glucosamine 1-phosphate  (cytosol)
   Genes: g.1638.peg.151 [g30]

2. Hexosaminidase, EC 3.2.1.52
   N,N-diacetylchitobiose + H2O ⇌ 2 N-acetyl-D-glucosamine  (cytosol)
   Genes: g.1638.peg.1562 [g69] or g.1638.peg.1699 [g70]

3. UDP-N-acetylglucosamine 4-epimerase, EC 5.1.3.7
   UDP-N-acetyl-alpha-D-glucosamine(2-) ⇌ UDP-N-acetyl-D-galactosamine(2-)  (cytosol)
   Genes: g.1638.peg.1428 [g495] or g.1638.peg.2040 [g496] or g.1638.peg.1164 [g497] or g.1638.peg.2031 [g262]

Subsystem: Aminosugars metabolism